Model Exported from COBRA Toolbox (emilpaulitz/PCM): Glycolysis / Gluconeogenesis
Organism: Arabidopsis thaliana
19 reactions and 33 genes.

- 2-Phosphoglycerate ⇌ H2O, water + Phosphoenolpyruvate in the chloroplast. 2-phospho-D-glycerate hydro-lyase (phosphoenolpyruvate-forming) (EC 4.2.1.11), encoded by ENO1.
- H2O, water + Glucose 1-phosphate → Orthophosphate + Glucose in the chloroplast. D-glucose-1-phosphate phosphohydrolase; 3.1.3.10, no gene assigned.
- H2O, water + D-Glucose 6-phosphate → Orthophosphate + Glucose + 2 H+, proton in the chloroplast. D-glucose-6-phosphate phosphohydrolase; 3.1.3.9, no gene assigned.
- 2 Pyruvate + H+, proton → CO2, carbon dioxide + 2-Acetolactate in the chloroplast. pyruvate:pyruvate acetaldehydetransferase (decarboxylating); (EC 2.2.1.6), encoded by CSR1.
- Adenosine 5-triphosphate + H+, proton + D-Fructose 6-phosphate → Adenosine 5-diphosphate + Fructose 1,6-bisphosphate in the chloroplast. ATP:D-fructose-6-phosphate 1-phosphotransferase (EC 2.7.1.11), encoded by PFK5 or PFK4.
- Adenosine 5-triphosphate + beta-D-Glucose ⇌ Adenosine 5-diphosphate + H+, proton + beta-D-glucose 6-phosphate in the chloroplast. ATP:beta-D-glucose 6-phosphotransferase (EC 2.7.1.1, 2.7.1.2), no gene assigned.
- Adenosine 5-triphosphate + H+, proton + alpha-D-Glucose ⇌ Adenosine 5-diphosphate + alpha-D-Glucose 6-phosphate in the chloroplast. ATP:alpha-D-glucose 6-phosphotransferase (EC 2.7.1.1, 2.7.1.2), no gene assigned.
- Adenosine 5-diphosphate + Phosphoenolpyruvate + H+, proton → Adenosine 5-triphosphate + Pyruvate in the chloroplast. Pyr kinase (EC 2.7.1.40), encoded by (PKp3 and PKP-ALPHA) or (PKP-ALPHA and PKP-BETA1).
- Adenosine 5-triphosphate + Orthophosphate + Pyruvate → Diphosphate, Pyrophosphate + Adenosine 5-monophosphate + Phosphoenolpyruvate + H+, proton in the chloroplast. ATP:pyruvate,phosphate phosphotransferase (EC 2.7.9.1), encoded by PPDK.
- 2 H+, proton + Glucose 1-phosphate ⇌ alpha-D-Glucose 6-phosphate in the chloroplast. alpha-D-Glucose 1-phosphate 1,6-phosphomutase (EC 5.4.2.2), encoded by PGM.
- Adenosine 5-triphosphate + Coenzyme A + Acetate → Diphosphate, Pyrophosphate + Adenosine 5-monophosphate + [FA0705] CoA 2:0 [Acetyl coenzyme A] in the chloroplast. Acetate:CoA ligase (AMP-forming) (EC 6.2.1.1), encoded by ACS.
- H2O, water + Adenosine 5-triphosphate + Pyruvate → Orthophosphate + Adenosine 5-monophosphate + Phosphoenolpyruvate + 2 H+, proton in the chloroplast. ATP:pyruvate,water phosphotransferase (EC 2.7.9.2), encoded by GRMZM2G412611_T01.CDS. Evidence and GPR from Uniprot or BRENDA
- H2O, water + Nicotinamide adenine dinucleotide + Acetaldehyde → Nicotinamide adenine dinucleotide - reduced + Acetate + 2 H+, proton in the chloroplast. acetaldehyde:NAD+ oxidoreductase (EC 1.2.1.3, 1.2.1.5), encoded by ALDH3I1. Imported from aragem model, gpr from Uniprot
- H2O, water + Nicotinamide adenine dinucleotide phosphate + Acetaldehyde → Nicotinamide adenine dinucleotide phosphate - reduced + Acetate + 2 H+, proton in the chloroplast. acetaldehyde:NADP+ oxidoreductase (EC 1.2.1.4, 1.2.1.5), no gene assigned. Imported from aragem model, gpr from Uniprot
- H2O, water + Nicotinamide adenine dinucleotide phosphate + Glyceraldehyde 3-phosphate → Nicotinamide adenine dinucleotide phosphate - reduced + 2 H+, proton + 3-Phosphoglycerate in the chloroplast. D-glyceraldehyde 3-phosphate:NADP+ oxidoreductase (EC 1.2.1.9, 1.2.1.90), no gene assigned. Imported from aragem model, gpr from Uniprot
- 2-Phosphoglycerate ⇌ 3-Phosphoglycerate in the chloroplast. D-phosphoglycerate 2,3-phosphomutase (EC 5.4.2.11, 5.4.2.12), encoded by AT1G22170 or PGM.
- Glyceraldehyde 3-phosphate ⇌ Dihydroxyacetone phosphate in the chloroplast. D-glyceraldehyde-3-phosphate aldose-ketose-isomerase (EC 5.3.1.1), encoded by TIM.
- alpha-D-Glucose ⇌ beta-D-Glucose in the chloroplast. D-glucose 1-epimerase (EC 5.1.3.3), encoded by GRMZM2G047592_T01.CDS or GRMZM2G047592_T02.CDS or GRMZM2G047592_T03.CDS or GRMZM2G041356_T02.CDS or GRMZM5G898915_T05.CDS or GRMZM2G100452_T01.CDS or GRMZM2G125233_T02.CDS or GRMZM2G092621_T01.CDS or GRMZM2G041356_T01.CDS or GRMZM2G125233_T01.CDS or GRMZM5G898915_T01.CDS or GRMZM2G315401_T02.CDS or GRMZM5G898915_T02.CDS or GRMZM2G315401_T01.CDS or GRMZM2G056629_T01.CDS or GRMZM5G898915_T04.CDS or GRMZM2G056629_T02.CDS or GRMZM2G056629_T03.CDS or GRMZM5G898915_T03.CDS. Evidence and GPR from Uniprot or BRENDA
- ThPP, Thiamine pyrophosphate + Acetaldehyde → 2-(alpha-Hydroxyethyl)thiamine diphosphate in the chloroplast. rxn00544 (EC 4.1.1.1), encoded by unknown gene. Evidence and GPR from Uniprot or BRENDA

Genes: CSR1, PPDK, ACS, ENO1, PFK5, PFK4, PGM, TIM, AT1G22170, PKp3, PKP-ALPHA, PKP-BETA1, ALDH3I1, GRMZM2G047592_T01.CDS, GRMZM2G047592_T02.CDS, GRMZM2G047592_T03.CDS, GRMZM2G041356_T02.CDS, GRMZM5G898915_T05.CDS, GRMZM2G100452_T01.CDS, GRMZM2G125233_T02.CDS, GRMZM2G092621_T01.CDS, GRMZM2G041356_T01.CDS, GRMZM2G125233_T01.CDS, GRMZM5G898915_T01.CDS, GRMZM2G315401_T02.CDS, GRMZM5G898915_T02.CDS, GRMZM2G315401_T01.CDS, GRMZM2G056629_T01.CDS, GRMZM5G898915_T04.CDS, GRMZM2G056629_T02.CDS, GRMZM2G056629_T03.CDS, GRMZM5G898915_T03.CDS, GRMZM2G412611_T01.CDS